Murein Recycling in Escherichia coli str. K-12 substr. MG1655
Subsystem of iJO1366 (MEWorkbench/mewcore), a genome-scale metabolic model of Escherichia coli str. K-12 substr. MG1655. It holds 38 reactions and 29 genes.

- two disacharide linked murein units, tripeptide crosslinked tripeptide (A2pm->A2pm) (middle of chain) + H2O => two linked disacharide tripeptide murein units (uncrosslinked, middle of chain) in the periplasm. murein L,D-endopeptidase (murein3px3p) (periplasm), no gene assigned.
- two linked disacharide tripeptide murein units (uncrosslinked, middle of chain) => 2 N-Acetyl-D-glucosamine(anhydrous)N-Acetylmuramyl-tripeptide in the periplasm. murein lytic transglycosylase (murein3p3p) (periplasm), encoded by ((((emtA [b1193] or mltC [b2963]) or mltF [b2558]) or slt [b4392]) or mltA [b2813]) or mltB [b2701].
- H2O + N-Acetyl-D-glucosamine(anhydrous)N-Acetylmuramyl-tripeptide => N-Acetyl-D-glucosamine(anhydrous)N-Acetylmuramic acid + L-alanine-D-glutamate-meso-2,6-diaminoheptanedioate in the periplasm. N-Acetyl-D-glucosamine(anhydrous)N-Acetylmuramyl-tripeptide amidase (periplasm), encoded by (amiA [b2435] or amiC [b2817]) or amiB [b4169].
- ATP [cytoplasm] + L-alanine-D-glutamate-meso-2,6-diaminoheptanedioate [periplasm] + H2O [cytoplasm] => ADP [cytoplasm] + H+ [cytoplasm] + Phosphate [cytoplasm] + L-alanine-D-glutamate-meso-2,6-diaminoheptanedioate [cytoplasm]. tripeptide (LalaDgluMdap) transport via ABC system (periplasm), encoded by (((mppA [b1329] and oppB [b1244]) and oppC [b1245]) and oppD [b1246]) and oppF [b1247].
- UDP-N-acetylmuramate + ATP + L-alanine-D-glutamate-meso-2,6-diaminoheptanedioate => ADP + H+ + Phosphate + UDP-N-acetylmuramoyl-L-alanyl-D-gamma-glutamyl-meso-2,6-diaminopimelate in the cytoplasm. UDP-N-acetylmuramate:L-alanyl-gamma-D-glutamyl-meso-diaminopimelate ligase, encoded by mpl [b4233].
- H2O + L-alanine-D-glutamate-meso-2,6-diaminoheptanedioate => L-alanine-D-glutamate + meso-2,6-Diaminoheptanedioate in the cytoplasm. L-alanyl-gamma-D-glutamyl-meso-diaminopimelate hydrolase, encoded by mpaA [b1326].
- L-alanine-D-glutamate <=> L-alanine-L-glutamate in the cytoplasm. L-alanyl-gamma-glutamate epimerase (EC 5.1.1.20), encoded by ycjG [b1325].
- L-alanine-L-glutamate + H2O => L-Glutamate + L-Alanine in the cytoplasm. L-alanyl-gamma-L-glutamate peptidase (EC 3.4.13.18), encoded by pepD [b0237].
- N-Acetyl-D-glucosamine(anhydrous)N-Acetylmuramic acid [periplasm] + H+ [periplasm] => H+ [cytoplasm] + N-Acetyl-D-glucosamine(anhydrous)N-Acetylmuramic acid [cytoplasm]. GlcNAc-anhMurNAc transport in via proton symport (periplasm), encoded by ampG [b0433].
- N-Acetyl-D-glucosamine(anhydrous)N-Acetylmuramic acid + H2O => 1,6-anhydrous-N-Acetylmuramate + N-Acetyl-D-glucosamine in the cytoplasm. N-Acetyl-D-glucosamine(anhydrous)N-Acetylmuramyl beta -1,4-N-acetylglucosaminidase, encoded by nagZ [b1107].
- ATP + N-Acetyl-D-glucosamine => ADP + H+ + N-Acetyl-D-glucosamine 6-phosphate in the cytoplasm. N-acetylglucosamine kinase (EC 2.7.1.59), encoded by nagK [b1119].
- ATP + 1,6-anhydrous-N-Acetylmuramate + H2O => ADP + H+ + N-acetylmuramate 6-phosphate in the cytoplasm. 1,6-anhydrous-N-Acetylmuramate kinase, encoded by anmK [b1640].
- H+ [periplasm] + N-Acetyl-D-glucosamine(anhydrous)N-Acetylmuramyl-tripeptide [periplasm] => H+ [cytoplasm] + N-Acetyl-D-glucosamine(anhydrous)N-Acetylmuramyl-tripeptide [cytoplasm]. GlcNAc-anhMurNAc tripeptide transport in via proton symport (periplasm), encoded by ampG [b0433].
- N-Acetyl-D-glucosamine(anhydrous)N-Acetylmuramyl-tripeptide + H2O => N-Acetyl-D-glucosamine + 1,6-anhydrous-N-Acetylmuramyl-tripeptide in the cytoplasm. N-Acetyl-D-glucosamine(anhydrous)N-Acetylmuramyl-tripeptide beta -1,4-N-acetylglucosaminidase, encoded by nagZ [b1107].
- 1,6-anhydrous-N-Acetylmuramyl-tripeptide + H2O => 1,6-anhydrous-N-Acetylmuramate + L-alanine-D-glutamate-meso-2,6-diaminoheptanedioate in the cytoplasm. anhydrous-N-Acetylmuramyl-tripeptide amidase, encoded by ampD [b0110].
- N-Acetyl-D-glucosamine(anhydrous)N-Acetylmuramyl-tripeptide + H2O => N-Acetyl-D-glucosamine(anhydrous)N-Acetylmuramic acid + L-alanine-D-glutamate-meso-2,6-diaminoheptanedioate in the cytoplasm. N-Acetyl-D-glucosamine(anhydrous)N-Acetylmuramyl-tripeptide amidase, encoded by ampD [b0110].
- D-Alanyl-D-alanine + H2O => 2 D-Alanine in the cytoplasm. D-alanine-D-alanine dipeptidase (EC 3.4.17.14), encoded by ddpX [b1488].
- three disacharide linked murein units (tetrapeptide crosslinked tetrapeptide (A2pm->D-ala) & tetrapeptide corsslinked tetrapeptide (A2pm->D-ala)) (middle of chain) + H2O => three disacharide linked murein units (tetrapeptide crosslinked tetrapeptide (A2pm->D-ala), one uncrosslinked tetrapaptide) (middle of chain) in the periplasm. murein D,D-endopeptidase (murein4px4px4p) (periplasm), encoded by (dacB [b3182] or mepA [b2328]) or pbpG [b2134].
- three disacharide linked murein units (tetrapeptide crosslinked tetrapeptide (A2pm->D-ala), one uncrosslinked tetrapaptide) (middle of chain) => N-Acetyl-D-glucosamine(anhydrous)N-Acetylmuramyl-tetrapeptide + two disacharide linked murein units, tetrapeptide corsslinked tetrapeptide (A2pm->D-ala) (middle of chain) in the periplasm. murein lytic transglycosylase (murein4px4p4p) (periplasm), encoded by ((((mltB [b2701] or emtA [b1193]) or mltC [b2963]) or mltF [b2558]) or slt [b4392]) or mltA [b2813].
- N-Acetyl-D-glucosamine(anhydrous)N-Acetylmuramyl-tetrapeptide + H2O => N-Acetyl-D-glucosamine(anhydrous)N-Acetylmuramic acid + L-alanine-D-glutamate-meso-2,6-diaminoheptanedioate-D-alanine in the periplasm. N-Acetyl-D-glucosamine(anhydrous)N-Acetylmuramyl-tetrapeptide amidase (periplasm), encoded by (amiA [b2435] or amiC [b2817]) or amiB [b4169].
- L-alanine-D-glutamate-meso-2,6-diaminoheptanedioate-D-alanine + H2O => L-alanine-D-glutamate-meso-2,6-diaminoheptanedioate + D-Alanine in the periplasm. tetrapeptide L,D-carboxypeptidase (periplasm), no gene assigned.
- ATP [cytoplasm] + L-alanine-D-glutamate-meso-2,6-diaminoheptanedioate-D-alanine [periplasm] + H2O [cytoplasm] => ADP [cytoplasm] + L-alanine-D-glutamate-meso-2,6-diaminoheptanedioate-D-alanine [cytoplasm] + H+ [cytoplasm] + Phosphate [cytoplasm]. tetrapeptide (LalaDgluMdapDala) transport via ABC system (periplasm), encoded by (((oppA [b1243] and oppB [b1244]) and oppC [b1245]) and oppD [b1246]) and oppF [b1247].
- L-alanine-D-glutamate-meso-2,6-diaminoheptanedioate-D-alanine + H2O => D-Alanine + L-alanine-D-glutamate-meso-2,6-diaminoheptanedioate in the cytoplasm. tetrapeptide L,D-carboxypeptidase, encoded by ldcA [b1192].
- L-alanine-D-glutamate-meso-2,6-diaminoheptanedioate-D-alanine + UDP-N-acetylmuramate + ATP => ADP + H+ + UDP-N-acetylmuramoyl-L-alanyl-D-gamma-glutamyl-meso-2,6-diaminopimelate-D-alanine + Phosphate in the cytoplasm. UDP-N-acetylmuramate:L-alanyl-gamma-D-glutamyl-meso-diaminopimelate-D-alanine ligase, encoded by mpl [b4233].
- UDP-N-acetylmuramoyl-L-alanyl-D-gamma-glutamyl-meso-2,6-diaminopimelate-D-alanine + H2O => D-Alanine + UDP-N-acetylmuramoyl-L-alanyl-D-gamma-glutamyl-meso-2,6-diaminopimelate in the cytoplasm. UDP-N-acetylmuramoyl-L-alanyl-D-gamma-glutamyl-meso-2,6-diaminopimelate-D-alanine L,D-carboxypeptidase, encoded by ldcA [b1192].
- N-Acetyl-D-glucosamine(anhydrous)N-Acetylmuramyl-tetrapeptide + H2O => D-Alanine + N-Acetyl-D-glucosamine(anhydrous)N-Acetylmuramyl-tripeptide in the periplasm. N-Acetyl-D-glucosamine(anhydrous)N-Acetylmuramyl-tetrapeptide L,D-carboxypeptidase (periplasmic), no gene assigned.
- N-Acetyl-D-glucosamine(anhydrous)N-Acetylmuramyl-tetrapeptide [periplasm] + H+ [periplasm] => H+ [cytoplasm] + N-Acetyl-D-glucosamine(anhydrous)N-Acetylmuramyl-tetrapeptide [cytoplasm]. GlcNAc-anhMurNAc tetrapeptide transport in via proton symport (periplasm), encoded by ampG [b0433].
- N-Acetyl-D-glucosamine(anhydrous)N-Acetylmuramyl-tetrapeptide + H2O => N-Acetyl-D-glucosamine(anhydrous)N-Acetylmuramyl-tripeptide + D-Alanine in the cytoplasm. N-Acetyl-D-glucosamine(anhydrous)N-Acetylmuramyl-tetrapeptide L,D-carboxypeptidase, encoded by ldcA [b1192].
- N-Acetyl-D-glucosamine(anhydrous)N-Acetylmuramyl-tetrapeptide + H2O => N-Acetyl-D-glucosamine + 1,6-anhydrous-N-Acetylmuramyl-tetrapeptide in the cytoplasm. N-Acetyl-D-glucosamine(anhydrous)N-Acetylmuramyl-tetrapeptide beta -1,4-N-acetylglucosaminidase, encoded by nagZ [b1107].
- H2O + 1,6-anhydrous-N-Acetylmuramyl-tetrapeptide => L-alanine-D-glutamate-meso-2,6-diaminoheptanedioate-D-alanine + 1,6-anhydrous-N-Acetylmuramate in the cytoplasm. anhydrous-N-Acetylmuramyl-tetrapeptide amidase, encoded by ampD [b0110].
- H2O + 1,6-anhydrous-N-Acetylmuramyl-tetrapeptide => 1,6-anhydrous-N-Acetylmuramyl-tripeptide + D-Alanine in the cytoplasm. anhydrous-N-Acetylmuramyl-tetrapeptide L,D-carboxypeptidase, encoded by ldcA [b1192].
- N-Acetyl-D-glucosamine(anhydrous)N-Acetylmuramyl-tetrapeptide + H2O => L-alanine-D-glutamate-meso-2,6-diaminoheptanedioate-D-alanine + N-Acetyl-D-glucosamine(anhydrous)N-Acetylmuramic acid in the cytoplasm. N-Acetyl-D-glucosamine(anhydrous)N-Acetylmuramyl-tetrapeptide amidase, encoded by ampD [b0110].
- H2O + two disacharide linked murein units, tetrapeptide corsslinked tetrapeptide (A2pm->D-ala) (middle of chain) => two linked disacharide tetrapeptide murein units (uncrosslinked, middle of chain) in the periplasm. murein D,D-endopeptidase (murein4px4p) (periplasm), encoded by (dacB [b3182] or mepA [b2328]) or pbpG [b2134].
- two linked disacharide tetrapeptide murein units (uncrosslinked, middle of chain) => 2 N-Acetyl-D-glucosamine(anhydrous)N-Acetylmuramyl-tetrapeptide in the periplasm. murein lytic transglycosylase (murein4p4p) (periplasm), encoded by ((((mltF [b2558] or mltC [b2963]) or slt [b4392]) or mltA [b2813]) or mltB [b2701]) or emtA [b1193].
- two disacharide linked murein units, pentapeptide corsslinked tripeptide (A2pm->A2pm) (middle of chain) + H2O => two linked disacharide pentapeptide and tripeptide murein units (uncrosslinked, middle of chain) in the periplasm. murein L,D-endopeptidase (murein5px3p) (periplasm), no gene assigned.
- two disacharide linked murein units, pentapeptide crosslinked tetrapeptide (A2pm->D-ala) (middle of chain) + H2O => two linked disacharide pentapeptide and tetrapeptide murein units (uncrosslinked, middle of chain) in the periplasm. murein D,D-endopeptidase (murein5px4p) (periplasm), encoded by (dacB [b3182] or mepA [b2328]) or pbpG [b2134].
- two disacharide linked murein units, tripeptide crosslinked tetrapeptide (A2pm->D-ala) (middle of chain) + H2O => two linked disacharide tetrapeptide and tripeptide murein units (uncrosslinked, middle of chain) in the periplasm. murein D,D-endopeptidase (murein3px4p) (periplasm), encoded by (dacB [b3182] or mepA [b2328]) or pbpG [b2134].
- two linked disacharide tetrapeptide and tripeptide murein units (uncrosslinked, middle of chain) => N-Acetyl-D-glucosamine(anhydrous)N-Acetylmuramyl-tetrapeptide + N-Acetyl-D-glucosamine(anhydrous)N-Acetylmuramyl-tripeptide in the periplasm. murein lytic transglycosylase (murein4p3p) (periplasm), encoded by ((((emtA [b1193] or mltF [b2558]) or mltC [b2963]) or slt [b4392]) or mltA [b2813]) or mltB [b2701].

Genes: amiA, amiC, amiB, ldcA, nagZ, ampD, nagK, emtA, mltC, mltF, slt, mltA, mltB, dacB, mepA, pbpG, ampG, oppA, oppB, oppC, oppD, oppF, ddpX, mpl, pepD, mppA, ycjG, anmK, mpaA